Drug metabolism in Bacillus cereus NVH0597 99
Subsystem of AGORA2 Bacillus cereus NVH0597 99, a genome-scale metabolic model of Bacillus cereus NVH0597 99, version 2.01. It holds 8 reactions and 8 genes.

1. 5-aminosalicylic acid acetylation
   5-Aminosalicylic Acid (Mesalamine) + Acetyl-CoA => N-Acetyl-5-Aminosalicylic Acid + CoA  (cytosol)
   Genes: 451707.4.1106_48.peg

2. Glycerone Phosphate Phosphohydrolase (Fostamatinib)
   O2 [extracellular space] + R788 (Fostamatinib) [extracellular space] => CO2 [extracellular space] + H+ [cytosol] + phosphate [cytosol] + R406 [extracellular space]
   Genes: 451707.4.2112.peg or 451707.4.555.peg

3. Chloramphenicol Microbiota nitroreduction
   Chloramphenicol + H+ + NADPH <=> H2O + NADP+ + Nitrosochloramphenicol  (cytosol)
   Genes: 451707.4.609.peg or 451707.4.946.peg

4. Clonazepam Microbiota nitroreduction
   Clonazepam + 3 H+ + 3 NADPH <=> 7-Aminoclonazepam + 2 H2O + 3 NADP+  (cytosol)
   Genes: 451707.4.609.peg or 451707.4.946.peg

5. Cytidine Deaminase (Gemcitabine)
   Gemcitabine + H2O + H+ => 2,2-Difluorodeoxyuridine + Ammonium  (cytosol)
   Genes: 451707.4.2065.peg or 451707.4.4195.peg

6. Cytosine Deaminase (5-Fluorocytosine)
   5-Fluorocytosine + H2O + H+ => 5-Fluorouracil + Ammonium  (cytosol)
   Genes: 451707.4.2281.peg

7. 5-aminosalicylic acid acetylation
   Acetyl-CoA + Isoniazid <=> N-Acetylisoniazid + CoA  (cytosol)
   Genes: 451707.4.1106_48.peg

8. Nitrazepam Microbiota nitroreduction
   3 H+ + 3 NADPH + Nitrazepam, Benzalin, Neozepam <=> 7-Amino Nitrozepam + 2 H2O + 3 NADP+  (cytosol)
   Genes: 451707.4.609.peg or 451707.4.946.peg

Genes: 451707.4.1106_48.peg, 451707.4.2112.peg, 451707.4.555.peg, 451707.4.609.peg, 451707.4.946.peg, 451707.4.2065.peg, 451707.4.4195.peg, 451707.4.2281.peg